# Sulfur cycle - Parolsenella catena
KEGG pathway pcat01320
Organism: Parolsenella catena (Prokaryotes > Bacteria > Actinomycetota > Parolsenella)
The steps and any description are KEGG's general ones. This genome's genes are matched to them by orthology.
Class: Pathway map

## Reactions
* Hydrogen sulfide => L-Cysteine. O-Acetyl-L-serine + Hydrogen sulfide <=> L-Cysteine + Acetate (R00897, EC 2.5.1.47). Catalysed by cysteine synthase: cysK (Pcatena_03200).

## Modules complete in this genome
* Cysteine biosynthesis, serine => cysteine (M00021)
